Cardiolipin Biosynthesis CL(i-14:0/i-16:0/a-13:0/a-25:0) (SMP0062978, PW063937)

Organism: Homo sapiens
Category: Disease

Reactions and transport:
1. NADH + Dihydroxyacetone phosphate + Hydrogen Ion => NAD + Glycerol 3-phosphate; enzyme: Glycerol-3-phosphate dehydrogenase [NAD(+)], cytoplasmic (GPD1)
2. Isotetradecanoyl-CoA + Glycerol 3-phosphate => Coenzyme A + LPA(i-14:0/0:0); enzyme: Glycerol-3-phosphate acyltransferase 1, mitochondrial (GPAM)
3. LPA(i-14:0/0:0) + Isohexadecanoyl-CoA => Coenzyme A + PA(i-14:0/i-16:0); enzyme: 1-acyl-sn-glycerol-3-phosphate acyltransferase epsilon (AGPAT5)
4. Cytidine triphosphate + PA(i-14:0/i-16:0) => CDP-DG(i-14:0/i-16:0) + Pyrophosphate; enzyme: Phosphatidate cytidylyltransferase 2 (CDS2); EC 2.7.7.41
5. CDP-DG(i-14:0/i-16:0) + Glycerol 3-phosphate => Cytidine monophosphate + PGP(i-14:0/i-16:0); enzyme: CDP-diacylglycerol--glycerol-3-phosphate 3-phosphatidyltransferase, mitochondrial (PGS1); EC 2.7.8.5
6. Water + PGP(i-14:0/i-16:0) => PG(i-14:0/i-16:0) + Phosphate; enzyme: Phosphatidylglycerophosphatase and protein-tyrosine phosphatase 1 (PTPMT1)
7. PG(i-14:0/i-16:0) + CDP-DG(a-13:0/a-25:0) => Cytidine monophosphate + CL(i-14:0/i-16:0/a-13:0/a-25:0); enzyme: Cardiolipin synthase (CRLS1)

Linked pathways:
Glycolysis via Dihydroxyacetone phosphate

Proteins:
Phosphatidate cytidylyltransferase 2 (CDS2, O95674); Cardiolipin synthase (CRLS1, Q9UJA2); CDP-diacylglycerol--glycerol-3-phosphate 3-phosphatidyltransferase, mitochondrial (PGS1, Q32NB8); Glycerol-3-phosphate acyltransferase 1, mitochondrial (GPAM, Q9HCL2); Glycerol-3-phosphate dehydrogenase [NAD(+)], cytoplasmic (GPD1, P21695); Phosphatidylglycerophosphatase and protein-tyrosine phosphatase 1 (PTPMT1, Q8WUK0); 1-acyl-sn-glycerol-3-phosphate acyltransferase epsilon (AGPAT5, Q9NUQ2)

Metabolites:
CDP-DG(a-13:0/a-25:0); CDP-DG(i-14:0/i-16:0); CL(i-14:0/i-16:0/a-13:0/a-25:0); Coenzyme A; Cytidine monophosphate; Cytidine triphosphate; Dihydroxyacetone phosphate; Glycerol 3-phosphate; Hydrogen Ion; Isohexadecanoyl-CoA; Isotetradecanoyl-CoA; LPA(i-14:0/0:0); NAD; NADH; PA(i-14:0/i-16:0); PG(i-14:0/i-16:0); PGP(i-14:0/i-16:0); Phosphate; Pyrophosphate; Water

Description:
Cardiolipin (CL) is an important component of the inner mitochondrial membrane where it constitutes about 20% of the total lipid composition. It is essential for the optimal function of numerous enzymes that are involved in mitochondrial energy metabolism. (Wikipedia) Cardiolipin biosynthesis occurs mainly in the mitochondria, but there also exists an alternative synthesis route for CDP-diacylglycerol that takes place in the endoplasmic reticulum. This second route may supplement this pathway. All membrane-localized enzymes are coloured dark green in the image. First, dihydroxyacetone phosphate (or glycerone phosphate) from glycolysis is used by the cytosolic enzyme glycerol-3-phosphate dehydrogenase [NAD(+)] to synthesize sn-glycerol 3-phosphate. Second, the mitochondrial outer membrane enzyme glycerol-3-phosphate acyltransferase esterifies an acyl-group to the sn-1 position of sn-glycerol 3-phosphate to form 1-acyl-sn-glycerol 3-phosphate (lysophosphatidic acid or LPA). Third, the enzyme 1-acyl-sn-glycerol-3-phosphate acyltransferase converts LPA into phosphatidic acid (PA or 1,2-diacyl-sn-glycerol 3-phosphate) by esterifying an acyl-group to the sn-2 position of the glycerol backbone. PA is then transferred to the inner mitochondrial membrane to continue cardiolipin synthesis. Fourth, magnesium-dependent phosphatidate cytidylyltransferase catalyzes the conversion of PA into CDP-diacylglycerol. Fifth, CDP-diacylglycerol--glycerol-3-phosphate 3-phosphatidyltransferase synthesizes phosphatidylglycerophosphate (PGP). Sixth, phosphatidylglycerophosphatase and protein-tyrosine phosphatase dephosphorylates PGP to form phosphatidylglycerol (PG). Last, cardiolipin synthase catalyzes the synthesis of cardiolipin by transferring a phosphatidyl group from a second CDP-diacylglycerol to PG. It requires a divalent metal cation cofactor. Newly synthesized cardiolipins undergo remodeling, a process carried out by the enzyme tafazzin. A mutated tafazzin gene disrupts this post-synthetic remodeling and causes Barth syndrome (BTHS), an X-linked human disease (PMID: 16973164). BTHS patients seem to lack acyl specificity and consequently, many potential cardiolipin species can exist (PMID: 16226238).

References:
PMID 16678169, PMID 21173190, PMID 22409430, PMID 18238778, PMID 16460752, PMID 24549054, PMID 7772607, PMID 14702039, PMID 17974005